Model Exported from COBRA Toolbox (aitorres2/Analysis-of-Metabolic-Interactions-in-a-Synthetic-Consortium-Including-Butyrogenic-Gut-Microbes): Transport, inner membrane
Organism: Bifidobacterium animalis
5 reactions.

reaction | equation | compartment | EC | gene rule | PMID
FRUt2r: D-fructose reversible transport via proton symport | H+ [extracellular space] + D-Fructose [extracellular space] ⇌ D-Fructose [cytosol] + H+ [cytosol] | several | - | - | -
FRUt3: D-fructose transport via H+ symport (p<->c) | D-Fructose [periplasm] + H+ [periplasm] ⇌ D-Fructose [cytosol] + H+ [cytosol] | several | - | - | -
GLCt2pp: D-glucose transport via H+ symport (p<->c) | D-Glucose [periplasm] + H+ [periplasm] ⇌ D-Glucose [cytosol] + H+ [cytosol] | several | - | - | -
L_LACt2rpp: L-lactate transport via H+ symport, reversible (p<->c) | H+ [periplasm] + L-Lactate (periplasm) [periplasm] ⇌ H+ [cytosol] + L-Lactate [cytosol] | several | - | - | -
D_LACt2pp: D-lactate transport via H+ symport (p<->c) | H+ [periplasm] + D-Lactate (periplasm) [periplasm] ⇌ H+ [cytosol] + D-Lactate [cytosol] | several | - | - | -